Cardiolipin Biosynthesis CL(18:1(9Z)/18:2(9Z,12Z)/18:0/18:2(9Z,12Z)) (SMP0214815)

Organism: Homo sapiens
Category: Metabolic

Summary
Cardiolipin (CL) is an important component of the inner mitochondrial membrane where it constitutes about 20% of the total lipid composition. It is essential for the optimal function of numerous enzymes that are involved in mitochondrial energy metabolism (Wikipedia). Cardiolipin biosynthesis occurs mainly in the mitochondria, but there also exists an alternative synthesis route for CDP-diacylglycerol that takes place in the endoplasmic reticulum. This second route may supplement this pathway. All membrane-localized enzymes are coloured dark green in the image. First, dihydroxyacetone phosphate (or glycerone phosphate) from glycolysis is used by the cytosolic enzyme glycerol-3-phosphate dehydrogenase [NAD(+)] to synthesize sn-glycerol 3-phosphate. Second, the mitochondrial outer membrane enzyme glycerol-3-phosphate acyltransferase esterifies an acyl-group to the sn-1 position of sn-glycerol 3-phosphate to form 1-acyl-sn-glycerol 3-phosphate (lysophosphatidic acid or LPA). Third, the enzyme 1-acyl-sn-glycerol-3-phosphate acyltransferase converts LPA into phosphatidic acid (PA or 1,2-diacyl-sn-glycerol 3-phosphate) by esterifying an acyl-group to the sn-2 position of the glycerol backbone. PA is then transferred to the inner mitochondrial membrane to continue cardiolipin synthesis. Fourth, magnesium-dependent phosphatidate cytidylyltransferase catalyzes the conversion of PA into CDP-diacylglycerol. Fifth, CDP-diacylglycerol--glycerol-3-phosphate 3-phosphatidyltransferase synthesizes phosphatidylglycerophosphate (PGP). Sixth, phosphatidylglycerophosphatase and protein-tyrosine phosphatase dephosphorylates PGP to form phosphatidylglycerol (PG). Last, cardiolipin synthase catalyzes the synthesis of cardiolipin by transferring a phosphatidyl group from a second CDP-diacylglycerol to PG. It requires a divalent metal cation cofactor.

Proteins
Glycerol-3-phosphate dehydrogenase [NAD(+)], cytoplasmic (GPD1, P21695); 1-Acyl-sn-glycerol-3-phosphate acyltransferase epsilon (AGPAT5, Q9NUQ2); Phosphatidate cytidylyltransferase 2 (CDS2, O95674); CDP-diacylglycerol--glycerol-3-phosphate 3-phosphatidyltransferase, mitochondrial (PGS1, Q32NB8); Phosphatidylglycerophosphatase and protein-tyrosine phosphatase 1 (PTPMT1, Q8WUK0); Cardiolipin synthase (CRLS1, Q9UJA2); Glycerol-3-phosphate acyltransferase

Genes in the diagram
GPAM

Metabolites
CDP-DG(18:0/18:2(9Z,12Z)); CDP-DG(18:1(9Z)/18:2(9Z,12Z)); Coenzyme A; Cytidine monophosphate; Cytidine triphosphate; Dihydroxyacetone phosphate; Glycerol 3-phosphate; Hydrogen Ion; Linoleoyl-CoA; LysoPA(18:1(9Z)/0:0); NAD; NADH; Oleoyl-CoA; PA(18:1(9Z)/18:2(9Z,12Z)); PG(16:0/16:0); PGP(18:1(9Z)/18:2(9Z,12Z)); Phosphate; Pyrophosphate; Water

Reactions among these elements
1. Dihydroxyacetone phosphate + NADH => Glycerol 3-phosphate + NAD; catalysed by Glycerol-3-phosphate dehydrogenase [NAD(+)], cytoplasmic (GPD1)
2. Oleoyl-CoA + Glycerol 3-phosphate => Coenzyme A + LysoPA(18:1(9Z)/0:0); catalysed by Glycerol-3-phosphate acyltransferase (GPAM), glycerol-3-phosphate acyltransferase
3. LysoPA(18:1(9Z)/0:0) + Linoleoyl-CoA => PA(18:1(9Z)/18:2(9Z,12Z)) + Coenzyme A; catalysed by 1-Acyl-sn-glycerol-3-phosphate acyltransferase epsilon (AGPAT5)
4. Cytidine triphosphate + PA(18:1(9Z)/18:2(9Z,12Z)) => Pyrophosphate + CDP-DG(18:1(9Z)/18:2(9Z,12Z)); catalysed by Phosphatidate cytidylyltransferase 2 (CDS2)
5. CDP-DG(18:1(9Z)/18:2(9Z,12Z)) + Glycerol 3-phosphate => PGP(18:1(9Z)/18:2(9Z,12Z)) + Cytidine monophosphate; catalysed by CDP-diacylglycerol--glycerol-3-phosphate 3-phosphatidyltransferase, mitochondrial (PGS1)

References
PMID 16678169, PMID 21173190, PMID 22409430, PMID 18238778, PMID 16460752, PMID 24549054, PMID 7772607, PMID 14702039, PMID 17974005